De Novo Triacylglycerol Biosynthesis TG(22:0/20:3(8Z,11Z,14Z)/20:4(5Z,8Z,11Z,14Z)) (SMP0036247, PW037149)

Organism: Homo sapiens
Category: Metabolic

Steps:
1. NADH + Dihydroxyacetone phosphate + Hydrogen Ion => NAD + Glycerol 3-phosphate; enzyme: Glycerol-3-phosphate dehydrogenase [NAD(+)], cytoplasmic (GPD1)
2. Docosanoyl-CoA + Glycerol 3-phosphate => Coenzyme A + LPA(22:0/0:0); enzyme: Glycerol-3-phosphate acyltransferase 1, mitochondrial (GPAM)
3. Dihomo-gamma-Linolenoyl-CoA + LPA(22:0/0:0) => Coenzyme A + PA(22:0/20:3(8Z,11Z,14Z)); enzyme: 1-acyl-sn-glycerol-3-phosphate acyltransferase alpha (AGPAT1)
4. Water + PA(22:0/20:3(8Z,11Z,14Z)) => DG(22:0/20:3(8Z,11Z,14Z)/0:0) + Phosphate; enzyme: Phosphatidate phosphatase LPIN1 (LPIN1)
5. Arachidonyl-CoA + DG(22:0/20:3(8Z,11Z,14Z)/0:0) => Coenzyme A + TG(22:0/20:3(8Z,11Z,14Z)/20:4(5Z,8Z,11Z,14Z)); enzyme: Diacylglycerol O-acyltransferase 1 (DGAT1)

Linked pathways:
Glycolysis via Dihydroxyacetone phosphate

Proteins:
Glycerol-3-phosphate acyltransferase 1, mitochondrial (GPAM, Q9HCL2); Glycerol-3-phosphate dehydrogenase [NAD(+)], cytoplasmic (GPD1, P21695); 1-acyl-sn-glycerol-3-phosphate acyltransferase alpha (AGPAT1, Q99943); Diacylglycerol O-acyltransferase 1 (DGAT1, O75907); Phosphatidate phosphatase LPIN1 (LPIN1, Q14693)

Metabolites:
Arachidonyl-CoA; Coenzyme A; DG(22:0/20:3(8Z,11Z,14Z)/0:0); Dihomo-gamma-Linolenoyl-CoA; Dihydroxyacetone phosphate; Docosanoyl-CoA; Glycerol 3-phosphate; Hydrogen Ion; LPA(22:0/0:0); NAD; NADH; PA(22:0/20:3(8Z,11Z,14Z)); Phosphate; TG(22:0/20:3(8Z,11Z,14Z)/20:4(5Z,8Z,11Z,14Z)); Water

Summary:
A triglyceride (TG, triacylglycerol, TAG, or triacylglyceride) is an ester derived from glycerol and three fatty acids. Triglycerides are the main constituents of body fat in humans and other animals, as well as vegetable fat. They are also present in the blood to enable the bidirectional transference of adipose fat and blood glucose from the liver, and are a major component of human skin oils. (Wikipedia) De novo biosynthesis of triglycerides is also known as the phosphatidic acid pathway, and it is mainly associated with the liver and adipose tissue. All membrane-localized enzymes are coloured dark green in the image. First, dihydroxyacetone phosphate (or glycerone phosphate) from glycolysis is used by the cytosolic enzyme glycerol-3-phosphate dehydrogenase [NAD(+)] to synthesize sn-glycerol 3-phosphate. Second, the mitochondrial outer membrane enzyme glycerol-3-phosphate acyltransferase esterifies an acyl-group to the sn-1 position of sn-glycerol 3-phosphate to form 1-acyl-sn-glycerol 3-phosphate (lysophosphatidic acid or LPA). The next three steps are localized to the endoplasmic reticulum membrane. The enzyme 1-acyl-sn-glycerol-3-phosphate acyltransferase converts LPA into phosphatidic acid (1,2-diacyl-sn-glycerol 3-phosphate) by esterifying an acyl-group to the sn-2 position of the glycerol backbone. Next, magnesium-dependent phosphatidate phosphatase catalyzes the conversion of phosphatidic acid into diacylglycerol. Last, the enzyme diacylglycerol O-acyltransferase synthesizes triacylglycerol from diacylglycerol and a fatty acyl-CoA.

References:
PMID 18238778, PMID 21873652, PMID 16214399, PMID 8944226, PMID 24549054, PMID 7772607, PMID 14702039, PMID 17974005